De Novo Triacylglycerol Biosynthesis TG(18:0/20:2(11Z,14Z)/18:0) (SMP0159368, PW161037)

Organism: Bos taurus
Category: Metabolite Pathway / Metabolic
Propagated by homology from SMP0032963

Summary
A triglyceride (TG, triacylglycerol, TAG, or triacylglyceride) is an ester derived from glycerol and three fatty acids. Triglycerides are the main constituents of body fat in humans and other animals, as well as vegetable fat. They are also present in the blood to enable the bidirectional transference of adipose fat and blood glucose from the liver, and are a major component of human skin oils. (Wikipedia) De novo biosynthesis of triglycerides is also known as the phosphatidic acid pathway, and it is mainly associated with the liver and adipose tissue. All membrane-localized enzymes are coloured dark green in the image. First, dihydroxyacetone phosphate (or glycerone phosphate) from glycolysis is used by the cytosolic enzyme glycerol-3-phosphate dehydrogenase [NAD(+)] to synthesize sn-glycerol 3-phosphate. Second, the mitochondrial outer membrane enzyme glycerol-3-phosphate acyltransferase esterifies an acyl-group to the sn-1 position of sn-glycerol 3-phosphate to form 1-acyl-sn-glycerol 3-phosphate (lysophosphatidic acid or LPA). The next three steps are localized to the endoplasmic reticulum membrane. The enzyme 1-acyl-sn-glycerol-3-phosphate acyltransferase converts LPA into phosphatidic acid (1,2-diacyl-sn-glycerol 3-phosphate) by esterifying an acyl-group to the sn-2 position of the glycerol backbone. Next, magnesium-dependent phosphatidate phosphatase catalyzes the conversion of phosphatidic acid into diacylglycerol. Last, the enzyme diacylglycerol O-acyltransferase synthesizes triacylglycerol from diacylglycerol and a fatty acyl-CoA.

Reactions among these elements
1. Dihydroxyacetone phosphate + NADH => Glycerol 3-phosphate + NAD; catalyst: Glycerol-3-phosphate dehydrogenase [NAD(+)], cytoplasmic (GPD1)
2. Stearoyl-CoA + Glycerol 3-phosphate => Coenzyme A + LysoPA(18:0/0:0); catalyst: Glycerol-3-phosphate acyltransferase (GNPAT), glycerol-3-phosphate acyltransferase
3. LysoPA(18:0/0:0) + Eicosadienoyl-CoA => Coenzyme A + PA(18:0/20:2(11Z,14Z)); catalyst: 1-Acyl-sn-glycerol-3-phosphate acyltransferase (AGPAT1)
4. PA(18:0/20:2(11Z,14Z)) + Water => DG(18:0/20:2(11Z,14Z)/0:0) + Phosphate; catalyst: Phosphatidate phosphatase
5. DG(18:0/20:2(11Z,14Z)/0:0) + Stearoyl-CoA => TG(18:0/20:2(11Z,14Z)/18:0) + Coenzyme A; catalyst: Diacylglycerol O-acyltransferase

Proteins
Glycerol-3-phosphate dehydrogenase [NAD(+)], cytoplasmic (GPD1, Q5EA88)

Metabolites
Coenzyme A; DG(18:0/20:2(11Z,14Z)/0:0); Dihydroxyacetone phosphate; Eicosadienoyl-CoA; Glycerol 3-phosphate; Hydrogen Ion; LysoPA(18:0/0:0); NAD; NADH; PA(18:0/20:2(11Z,14Z)); Phosphate; Stearoyl-CoA; TG(18:0/20:2(11Z,14Z)/18:0); Water

References
PMID 16305752, PMID 16276094, PMID 11860120, PMID 19393038, PMID 11827942, PMID 12077321